# Cardiolipin Biosynthesis CL(i-12:0/i-22:0/i-17:0/a-13:0) (SMP0054492, PW055400)

Organism: Homo sapiens
Category: Disease

## Steps
1. NADH + Dihydroxyacetone phosphate + Hydrogen Ion => NAD + Glycerol 3-phosphate; catalysed by Glycerol-3-phosphate dehydrogenase [NAD(+)], cytoplasmic (GPD1)
2. Isododecanoyl-CoA + Glycerol 3-phosphate => Coenzyme A + LPA(i-12:0/0:0); catalysed by Glycerol-3-phosphate acyltransferase 1, mitochondrial (GPAM)
3. LPA(i-12:0/0:0) + Isodocosanoyl-CoA => Coenzyme A + PA(i-12:0/i-22:0); catalysed by 1-acyl-sn-glycerol-3-phosphate acyltransferase epsilon (AGPAT5)
4. PA(i-12:0/i-22:0) + Cytidine triphosphate => CDP-DG(i-12:0/i-22:0) + Pyrophosphate; catalysed by Phosphatidate cytidylyltransferase 2 (CDS2); EC 2.7.7.41
5. CDP-DG(i-12:0/i-22:0) + Glycerol 3-phosphate => Cytidine monophosphate + PGP(i-12:0/i-22:0); catalysed by CDP-diacylglycerol--glycerol-3-phosphate 3-phosphatidyltransferase, mitochondrial (PGS1); EC 2.7.8.5
6. Water + PGP(i-12:0/i-22:0) => PG(i-12:0/i-22:0) + Phosphate; catalysed by Phosphatidylglycerophosphatase and protein-tyrosine phosphatase 1 (PTPMT1)
7. PG(i-12:0/i-22:0) + CDP-DG(i-17:0/a-13:0) => Cytidine monophosphate + CL(i-12:0/i-22:0/i-17:0/a-13:0); catalysed by Cardiolipin synthase (CRLS1)

## Linked pathways
Glycolysis via Dihydroxyacetone phosphate

## Proteins
Phosphatidate cytidylyltransferase 2 (CDS2, O95674); Cardiolipin synthase (CRLS1, Q9UJA2); CDP-diacylglycerol--glycerol-3-phosphate 3-phosphatidyltransferase, mitochondrial (PGS1, Q32NB8); Glycerol-3-phosphate acyltransferase 1, mitochondrial (GPAM, Q9HCL2); Glycerol-3-phosphate dehydrogenase [NAD(+)], cytoplasmic (GPD1, P21695); Phosphatidylglycerophosphatase and protein-tyrosine phosphatase 1 (PTPMT1, Q8WUK0); 1-acyl-sn-glycerol-3-phosphate acyltransferase epsilon (AGPAT5, Q9NUQ2)

## Metabolites
CDP-DG(i-12:0/i-22:0); CDP-DG(i-17:0/a-13:0); CL(i-12:0/i-22:0/i-17:0/a-13:0); Coenzyme A; Cytidine monophosphate; Cytidine triphosphate; Dihydroxyacetone phosphate; Glycerol 3-phosphate; Hydrogen Ion; Isodocosanoyl-CoA; Isododecanoyl-CoA; LPA(i-12:0/0:0); NAD; NADH; PA(i-12:0/i-22:0); PG(i-12:0/i-22:0); PGP(i-12:0/i-22:0); Phosphate; Pyrophosphate; Water

## Summary
Cardiolipin (CL) is an important component of the inner mitochondrial membrane where it constitutes about 20% of the total lipid composition. It is essential for the optimal function of numerous enzymes that are involved in mitochondrial energy metabolism. (Wikipedia) Cardiolipin biosynthesis occurs mainly in the mitochondria, but there also exists an alternative synthesis route for CDP-diacylglycerol that takes place in the endoplasmic reticulum. This second route may supplement this pathway. All membrane-localized enzymes are coloured dark green in the image. First, dihydroxyacetone phosphate (or glycerone phosphate) from glycolysis is used by the cytosolic enzyme glycerol-3-phosphate dehydrogenase [NAD(+)] to synthesize sn-glycerol 3-phosphate. Second, the mitochondrial outer membrane enzyme glycerol-3-phosphate acyltransferase esterifies an acyl-group to the sn-1 position of sn-glycerol 3-phosphate to form 1-acyl-sn-glycerol 3-phosphate (lysophosphatidic acid or LPA). Third, the enzyme 1-acyl-sn-glycerol-3-phosphate acyltransferase converts LPA into phosphatidic acid (PA or 1,2-diacyl-sn-glycerol 3-phosphate) by esterifying an acyl-group to the sn-2 position of the glycerol backbone. PA is then transferred to the inner mitochondrial membrane to continue cardiolipin synthesis. Fourth, magnesium-dependent phosphatidate cytidylyltransferase catalyzes the conversion of PA into CDP-diacylglycerol. Fifth, CDP-diacylglycerol--glycerol-3-phosphate 3-phosphatidyltransferase synthesizes phosphatidylglycerophosphate (PGP). Sixth, phosphatidylglycerophosphatase and protein-tyrosine phosphatase dephosphorylates PGP to form phosphatidylglycerol (PG). Last, cardiolipin synthase catalyzes the synthesis of cardiolipin by transferring a phosphatidyl group from a second CDP-diacylglycerol to PG. It requires a divalent metal cation cofactor. Newly synthesized cardiolipins undergo remodeling, a process carried out by the enzyme tafazzin. A mutated tafazzin gene disrupts this post-synthetic remodeling and causes Barth syndrome (BTHS), an X-linked human disease (PMID: 16973164). BTHS patients seem to lack acyl specificity and consequently, many potential cardiolipin species can exist (PMID: 16226238).

## References
PMID 16678169, PMID 21173190, PMID 22409430, PMID 18238778, PMID 16460752, PMID 24549054, PMID 7772607, PMID 14702039, PMID 17974005